A KEGG organism pathway
Organism: Providencia stuartii ATCC 33672 (Prokaryotes > Bacteria > Enterobacteria > Providencia) (part 4 of 9)
Projected from a reference pathway through KEGG orthologs, so not all of it need apply to this organism.

## Reaction sequence 29
(3) alpha-D-Glucosamine 1-phosphate <=> N-Acetyl-alpha-D-glucosamine 1-phosphate. Acetyl-CoA + alpha-D-Glucosamine 1-phosphate <=> CoA + N-Acetyl-alpha-D-glucosamine 1-phosphate (R05332, EC 2.3.1.157). Catalysed by bifunctional UDP-N-acetylglucosamine pyrophosphorylase / glucosamine-1-phosphate N-acetyltransferase: glmU (DR96_1130).
(4) N-Acetyl-alpha-D-glucosamine 1-phosphate <=> UDP-N-acetyl-alpha-D-glucosamine. UTP + N-Acetyl-alpha-D-glucosamine 1-phosphate <=> Diphosphate + UDP-N-acetyl-alpha-D-glucosamine (R00416, EC 2.7.7.23). Catalysed by bifunctional UDP-N-acetylglucosamine pyrophosphorylase / glucosamine-1-phosphate N-acetyltransferase: glmU.
(5) UDP-N-acetyl-alpha-D-glucosamine <=> UDP-N-acetyl-3-(1-carboxyvinyl)-D-glucosamine. Phosphoenolpyruvate + UDP-N-acetyl-alpha-D-glucosamine <=> UDP-N-acetyl-3-(1-carboxyvinyl)-D-glucosamine + Orthophosphate (R00660, EC 2.5.1.7). Catalysed by UDP-N-acetylglucosamine 1-carboxyvinyltransferase: murA (DR96_461).
(6) UDP-N-acetyl-3-(1-carboxyvinyl)-D-glucosamine <=> UDP-N-acetylmuramate. UDP-N-acetylmuramate + NAD+ <=> UDP-N-acetyl-3-(1-carboxyvinyl)-D-glucosamine + NADH + H+ (R03191, EC 1.3.1.98). Catalysed by UDP-N-acetylmuramate dehydrogenase: murB (DR96_928). Alternatively: UDP-N-acetylmuramate + NADP+ <=> UDP-N-acetyl-3-(1-carboxyvinyl)-D-glucosamine + NADPH + H+ (R03192, EC 1.3.1.98). Catalysed by UDP-N-acetylmuramate dehydrogenase: murB.

## Reaction sequence 30
(1) Chorismate <=> Anthranilate. Chorismate + Ammonia <=> Anthranilate + Pyruvate + H2O (R00985, EC 4.1.3.27). Catalysed by anthranilate synthase component I: trpE (DR96_3250); anthranilate synthase component II: trpG (DR96_3251). Alternatively: Chorismate + L-Glutamine <=> Anthranilate + Pyruvate + L-Glutamate (R00986, EC 4.1.3.27). Catalysed by anthranilate synthase component I: trpE; anthranilate synthase component II: trpG.
(2) Anthranilate <=> N-(5-Phospho-D-ribosyl)anthranilate. N-(5-Phospho-D-ribosyl)anthranilate + Diphosphate <=> Anthranilate + 5-Phospho-alpha-D-ribose 1-diphosphate (R01073, EC 2.4.2.18). Catalysed by anthranilate phosphoribosyltransferase: trpD (DR96_3252).
(3) N-(5-Phospho-D-ribosyl)anthranilate <=> 1-(2-Carboxyphenylamino)-1-deoxy-D-ribulose 5-phosphate (R03509, EC 5.3.1.24). Catalysed by indole-3-glycerol phosphate synthase / phosphoribosylanthranilate isomerase: DR96_3253.
(4) 1-(2-Carboxyphenylamino)-1-deoxy-D-ribulose 5-phosphate <=> Indoleglycerol phosphate. 1-(2-Carboxyphenylamino)-1-deoxy-D-ribulose 5-phosphate <=> Indoleglycerol phosphate + CO2 + H2O (R03508, EC 4.1.1.48). Catalysed by indole-3-glycerol phosphate synthase / phosphoribosylanthranilate isomerase: DR96_3253.
(5) Indoleglycerol phosphate <=> L-Tryptophan. L-Serine + Indoleglycerol phosphate <=> L-Tryptophan + D-Glyceraldehyde 3-phosphate + H2O (R02722, EC 4.2.1.20). Catalysed by tryptophan synthase alpha chain: trpA (DR96_3255); tryptophan synthase beta chain: trpB (DR96_3254).

## Reaction sequence 31
(1) L-Glutamine <=> Carbamoyl phosphate. 2 ATP + L-Glutamine + HCO3- + H2O <=> 2 ADP + Orthophosphate + L-Glutamate + Carbamoyl phosphate (R00575, EC 6.3.5.5). Catalysed by carbamoyl-phosphate synthase large subunit: carB (DR96_1842); carbamoyl-phosphate synthase small subunit: carA (DR96_1841).
(2) Carbamoyl phosphate <=> N-Carbamoyl-L-aspartate. Carbamoyl phosphate + L-Aspartate <=> Orthophosphate + N-Carbamoyl-L-aspartate (R01397, EC 2.1.3.2). Catalysed by aspartate carbamoyltransferase catalytic subunit: pyrB (DR96_701); aspartate carbamoyltransferase regulatory subunit: pyrI (DR96_702).
(3) N-Carbamoyl-L-aspartate <=> (S)-Dihydroorotate. (S)-Dihydroorotate + H2O <=> N-Carbamoyl-L-aspartate (R01993, EC 3.5.2.3). Catalysed by dihydroorotase: pyrC (DR96_2516), DR96_439.
(4) (S)-Dihydroorotate <=> Orotate. (S)-Dihydroorotate + Quinone <=> Orotate + Hydroquinone (R01868, EC 1.3.5.2). Catalysed by dihydroorotate dehydrogenase: pyrD (DR96_2419).
(5) Orotate + 5-Phospho-alpha-D-ribose 1-diphosphate <=> Orotidine 5'-phosphate. Orotidine 5'-phosphate + Diphosphate <=> Orotate + 5-Phospho-alpha-D-ribose 1-diphosphate (R01870, EC 2.4.2.10). Catalysed by orotate phosphoribosyltransferase: pyrE (DR96_1056).
(6) Orotidine 5'-phosphate <=> UMP. Orotidine 5'-phosphate <=> UMP + CO2 (R00965, EC 4.1.1.23). Catalysed by orotidine-5'-phosphate decarboxylase: pyrF (DR96_3229).

## Reaction sequence 32
(1) Acetyl-CoA + Oxaloacetate <=> Citrate. Reaction R00351 (gltA, DR96_3850), as in step 1 of reaction sequence 4.
(2) Citrate <=> cis-Aconitate. Reaction R01325 (acnA, acnB), as in step 2 of reaction sequence 4.
(3) cis-Aconitate <=> Isocitrate. Reaction R01900 (acnA, acnB), as in step 2 of reaction sequence 4.
(4) Isocitrate <=> Glyoxylate. Isocitrate <=> Succinate + Glyoxylate (R00479, EC 4.1.3.1). Catalysed by isocitrate/methylisocitrate lyase: aceA.
(5) Acetyl-CoA + Glyoxylate <=> (S)-Malate. (S)-Malate + CoA <=> Acetyl-CoA + H2O + Glyoxylate (R00472, EC 2.3.3.9). Catalysed by malate synthase: aceB (DR96_1487).
(6) (S)-Malate <=> Oxaloacetate. Reaction R00342 (mdh), as in step 10 of reaction sequence 4.

## Reaction sequence 33
(1) UDP-glucose <=> UDP-glucuronate. UDP-glucose + H2O + 2 NAD+ <=> UDP-glucuronate + 2 NADH + 2 H+ (R00286, EC 1.1.1.22). Catalysed by UDPglucose 6-dehydrogenase: DR96_1017, DR96_1068.
(2) UDP-glucuronate <=> UDP-L-Ara4O. UDP-glucuronate + NAD+ <=> UDP-L-Ara4O + CO2 + NADH + H+ (R07658, EC 1.1.1.305). Catalysed by UDP-4-amino-4-deoxy-L-arabinose formyltransferase / UDP-glucuronic acid dehydrogenase (UDP-4-keto-hexauronic acid decarboxylating): DR96_2785.
(3) UDP-L-Ara4O <=> UDP-L-Ara4N. UDP-L-Ara4O + L-Glutamate <=> UDP-L-Ara4N + 2-Oxoglutarate (R07659, EC 2.6.1.87). Catalysed by UDP-4-amino-4-deoxy-L-arabinose-oxoglutarate aminotransferase: DR96_2783.
(4) UDP-L-Ara4N <=> UDP-L-Ara4FN. 10-Formyltetrahydrofolate + UDP-L-Ara4N <=> Tetrahydrofolate + UDP-L-Ara4FN (R07660, EC 2.1.2.13). Catalysed by UDP-4-amino-4-deoxy-L-arabinose formyltransferase / UDP-glucuronic acid dehydrogenase (UDP-4-keto-hexauronic acid decarboxylating): DR96_2785.
(5) UDP-L-Ara4FN <=> Undecaprenyl phosphate alpha-L-Ara4FN. UDP-L-Ara4FN + di-trans,poly-cis-Undecaprenyl phosphate <=> Undecaprenyl phosphate alpha-L-Ara4FN + UDP (R07661, EC 2.4.2.53). Catalysed by undecaprenyl-phosphate 4-deoxy-4-formamido-L-arabinose transferase: arnC (DR96_2784).
(6) Undecaprenyl phosphate alpha-L-Ara4FN <=> Undecaprenyl phosphate alpha-L-Ara4N. Undecaprenyl phosphate alpha-L-Ara4FN + H2O <=> Undecaprenyl phosphate alpha-L-Ara4N + Formate (R07662, EC 3.5.1.-). Catalysed by undecaprenyl phosphate-alpha-L-ara4FN deformylase: DR96_2786.

## Reaction sequence 34
(1) UDP <=> dUDP. Reaction R02018 (DR96_2120, DR96_3613, nrdF2, nrdB), as in step 7 of reaction sequence 20.
(2) dUDP <=> dUTP. Reaction R02331 (ndk), as in step 8 of reaction sequence 20.
(3) dUTP <=> dUMP. dUTP + H2O <=> dUMP + Diphosphate (R02100, EC 3.6.1.23). Catalysed by dUTP diphosphatase: dut (DR96_1054).
(4) dUMP <=> dTMP. dUMP + 5,10-Methylenetetrahydrofolate <=> Dihydrofolate + dTMP (R02101, EC 2.1.1.45). Catalysed by thymidylate synthase: thyA (DR96_326).
(5) dTMP <=> dTDP. ATP + dTMP <=> ADP + dTDP (R02094, EC 2.7.4.9). Catalysed by dTMP kinase: tmk (DR96_3493).
(6) dTDP <=> dTTP. ATP + dTDP <=> ADP + dTTP (R02093, EC 2.7.4.6). Catalysed by nucleoside-diphosphate kinase: ndk.

## Reaction sequence 35
(1) L-Glutamate <=> N-Acetyl-L-glutamate. Acetyl-CoA + L-Glutamate <=> CoA + N-Acetyl-L-glutamate (R00259, EC 2.3.1.1). Catalysed by amino-acid N-acetyltransferase: argA (DR96_316).
(2) N-Acetyl-L-glutamate <=> N-Acetyl-L-glutamate 5-phosphate. ATP + N-Acetyl-L-glutamate <=> ADP + N-Acetyl-L-glutamate 5-phosphate (R02649, EC 2.7.2.8). Catalysed by acetylglutamate kinase: argB (DR96_948).
(3) N-Acetyl-L-glutamate 5-phosphate <=> N-Acetyl-L-glutamate 5-semialdehyde. N-Acetyl-L-glutamate 5-semialdehyde + Orthophosphate + NADP+ <=> N-Acetyl-L-glutamate 5-phosphate + NADPH + H+ (R03443, EC 1.2.1.38). Catalysed by N-acetyl-gamma-glutamyl-phosphate reductase: argC (DR96_949).
(4) N-Acetyl-L-glutamate 5-semialdehyde <=> N-Acetylornithine. N-Acetylornithine + 2-Oxoglutarate <=> N-Acetyl-L-glutamate 5-semialdehyde + L-Glutamate (R02283, EC 2.6.1.11). Catalysed by acetylornithine/N-succinyldiaminopimelate aminotransferase: argD.
(5) N-Acetylornithine <=> L-Ornithine. N-Acetylornithine + H2O <=> Acetate + L-Ornithine (R00669, EC 3.5.1.16). Catalysed by acetylornithine deacetylase: argE (DR96_950).

## Reaction sequence 36
(1) IMP <=> Xanthosine 5'-phosphate. IMP + NAD+ + H2O <=> Xanthosine 5'-phosphate + NADH + H+ (R01130, EC 1.1.1.205). Catalysed by IMP dehydrogenase: guaB (DR96_3375).
(2) Xanthosine 5'-phosphate <=> GMP. ATP + Xanthosine 5'-phosphate + Ammonia <=> AMP + Diphosphate + GMP (R01230, EC 6.3.5.2). Catalysed by GMP synthase (glutamine-hydrolysing): guaA (DR96_3374). Alternatively: ATP + Xanthosine 5'-phosphate + L-Glutamine + H2O <=> AMP + Diphosphate + GMP + L-Glutamate (R01231, EC 6.3.5.2). Catalysed by GMP synthase (glutamine-hydrolysing): guaA.
(3) GMP <=> GDP. ATP + GMP <=> ADP + GDP (R00332, EC 2.7.4.8). Catalysed by guanylate kinase: gmk (DR96_1376).
(4) GDP <=> GTP. ATP + GDP <=> ADP + GTP (R00330, EC 2.7.4.6). Catalysed by nucleoside-diphosphate kinase: ndk.

## Reaction sequence 37
(1) UMP <=> UDP. ATP + UMP <=> ADP + UDP (R00158, EC 2.7.4.22). Catalysed by uridylate kinase: pyrH (DR96_290).
(2) UDP <=> UTP. ATP + UDP <=> ADP + UTP (R00156, EC 2.7.4.6). Catalysed by nucleoside-diphosphate kinase: ndk.
(3) UTP <=> CTP. ATP + UTP + Ammonia <=> ADP + Orthophosphate + CTP (R00571, EC 6.3.4.2). Catalysed by CTP synthase: pyrG (DR96_118). Alternatively: ATP + UTP + L-Glutamine + H2O <=> ADP + Orthophosphate + CTP + L-Glutamate (R00573, EC 6.3.4.2). Catalysed by CTP synthase: pyrG.
(4) CTP <=> CDP. ATP + CDP <=> ADP + CTP (R00570, EC 2.7.4.6). Catalysed by nucleoside-diphosphate kinase: ndk.

## Reaction sequence 38
(1) Sedoheptulose 7-phosphate <=> D-glycero-beta-D-manno-Heptose 7-phosphate (R05645, EC 5.3.1.28). Catalysed by D-sedoheptulose 7-phosphate isomerase: gmhA (DR96_2046).
(2) D-glycero-beta-D-manno-Heptose 7-phosphate <=> D-glycero-beta-D-manno-Heptose 1,7-bisphosphate. ATP + D-glycero-beta-D-manno-Heptose 7-phosphate <=> ADP + D-glycero-beta-D-manno-Heptose 1,7-bisphosphate (R05646, EC 2.7.1.167). Catalysed by D-beta-D-heptose 7-phosphate kinase / D-beta-D-heptose 1-phosphate adenosyltransferase: rfaE (DR96_395).
(3) D-glycero-beta-D-manno-Heptose 1,7-bisphosphate <=> D-glycero-beta-D-manno-Heptose 1-phosphate. D-glycero-beta-D-manno-Heptose 1,7-bisphosphate + H2O <=> D-glycero-beta-D-manno-Heptose 1-phosphate + Orthophosphate (R05647, EC 3.1.3.82). Catalysed by D-glycero-D-manno-heptose 1,7-bisphosphate phosphatase: gmhB (DR96_258).
(4) D-glycero-beta-D-manno-Heptose 1-phosphate <=> ADP-D-glycero-beta-D-manno-heptose. ATP + D-glycero-beta-D-manno-Heptose 1-phosphate <=> Diphosphate + ADP-D-glycero-beta-D-manno-heptose (R05644, EC 2.7.7.70). Catalysed by D-beta-D-heptose 7-phosphate kinase / D-beta-D-heptose 1-phosphate adenosyltransferase: rfaE.
(5) ADP-D-glycero-beta-D-manno-heptose <=> ADP-L-glycero-beta-D-manno-heptose (R05176, EC 5.1.3.20). Catalysed by ADP-L-glycero-D-manno-heptose 6-epimerase: rfaD (DR96_1032).

## Reaction sequence 39
(1) L-Valine <=> 3-Methyl-2-oxobutanoic acid. Reaction R01214 (ilvE), as in step 5 of reaction sequence 7.
(2) 3-Methyl-2-oxobutanoic acid <=> 2-Dehydropantoate. 5,10-Methylenetetrahydrofolate + 3-Methyl-2-oxobutanoic acid + H2O <=> Tetrahydrofolate + 2-Dehydropantoate (R01226, EC 2.1.2.11). Catalysed by 3-methyl-2-oxobutanoate hydroxymethyltransferase: panB (DR96_136).
(3) 2-Dehydropantoate <=> (R)-Pantoate. (R)-Pantoate + NADP+ <=> 2-Dehydropantoate + NADPH + H+ (R02472, EC 1.1.1.169). Catalysed by 2-dehydropantoate 2-reductase: panE (DR96_1887).
(4) New starting compound: L-Aspartate <=> beta-Alanine. L-Aspartate <=> beta-Alanine + CO2 (R00489, EC 4.1.1.11). Catalysed by aspartate 1-decarboxylase: panD (DR96_138).
(5) (R)-Pantoate + beta-Alanine <=> Pantothenate. ATP + (R)-Pantoate + beta-Alanine <=> AMP + Diphosphate + Pantothenate (R02473, EC 6.3.2.1). Catalysed by pantoate--beta-alanine ligase: panC (DR96_137).

## Reaction sequence 40
(1) Pantothenate <=> D-4'-Phosphopantothenate. ATP + Pantothenate <=> ADP + D-4'-Phosphopantothenate (R03018, EC 2.7.1.33). Catalysed by type I pantothenate kinase: coaA (DR96_926).
(2) D-4'-Phosphopantothenate <=> (R)-4'-Phosphopantothenoyl-L-cysteine. CTP + D-4'-Phosphopantothenate + L-Cysteine <=> CMP + Diphosphate + (R)-4'-Phosphopantothenoyl-L-cysteine (R04231, EC 6.3.2.5). Catalysed by phosphopantothenoylcysteine decarboxylase / phosphopantothenate---cysteine ligase: coaBC (DR96_1053).
(3) (R)-4'-Phosphopantothenoyl-L-cysteine <=> Pantetheine 4'-phosphate. (R)-4'-Phosphopantothenoyl-L-cysteine <=> Pantetheine 4'-phosphate + CO2 (R03269, EC 4.1.1.36). Catalysed by phosphopantothenoylcysteine decarboxylase / phosphopantothenate---cysteine ligase: coaBC.
(4) Pantetheine 4'-phosphate <=> Dephospho-CoA. ATP + Pantetheine 4'-phosphate <=> Diphosphate + Dephospho-CoA (R03035, EC 2.7.7.3). Catalysed by pantetheine-phosphate adenylyltransferase: coaD (DR96_1037).
(5) Dephospho-CoA <=> CoA. ATP + Dephospho-CoA <=> ADP + CoA (R00130, EC 2.7.1.24). Catalysed by dephospho-CoA kinase: coaE (DR96_3919).

## Reaction sequence 41
(1) Pimeloyl-[acyl-carrier protein] <=> 8-Amino-7-oxononanoate. Pimeloyl-[acyl-carrier protein] + L-Alanine <=> 8-Amino-7-oxononanoate + Acyl-carrier protein + CO2 (R10124, EC 2.3.1.47). Catalysed by 8-amino-7-oxononanoate synthase: bioF (DR96_2245).
(2) New starting compound: Pimeloyl-CoA <=> 8-Amino-7-oxononanoate. Pimeloyl-CoA + L-Alanine <=> 8-Amino-7-oxononanoate + CoA + CO2 (R03210, EC 2.3.1.47). Catalysed by 8-amino-7-oxononanoate synthase: bioF.
(3) 8-Amino-7-oxononanoate <=> 7,8-Diaminononanoate. S-Adenosyl-L-methionine + 8-Amino-7-oxononanoate <=> S-Adenosyl-4-methylthio-2-oxobutanoate + 7,8-Diaminononanoate (R03231, EC 2.6.1.62). Catalysed by adenosylmethionine---8-amino-7-oxononanoate aminotransferase: bioA (DR96_2243).
(4) 7,8-Diaminononanoate <=> Dethiobiotin. ATP + 7,8-Diaminononanoate + CO2 <=> ADP + Orthophosphate + Dethiobiotin (R03182, EC 6.3.3.3). Catalysed by dethiobiotin synthetase: bioD (DR96_2247), bioD (DR96_3206).
(5) Dethiobiotin <=> Biotin. Dethiobiotin + Sulfur donor + 2 S-Adenosyl-L-methionine + 2 e- + 2 H+ <=> Biotin + 2 L-Methionine + 2 5'-Deoxyadenosine (R01078, EC 2.8.1.6). Catalysed by biotin synthase: bioB (DR96_2244).

## Reaction sequence 42
(1) 3,4-Dihydroxyphenylacetate <=> 2-Hydroxy-5-carboxymethylmuconate semialdehyde. 3,4-Dihydroxyphenylacetate + Oxygen <=> 2-Hydroxy-5-carboxymethylmuconate semialdehyde (R03303, EC 1.13.11.15). Catalysed by 3,4-dihydroxyphenylacetate 2,3-dioxygenase: hpaD (DR96_1980).
(2) 2-Hydroxy-5-carboxymethylmuconate semialdehyde <=> 5-Carboxymethyl-2-hydroxymuconate. 2-Hydroxy-5-carboxymethylmuconate semialdehyde + NAD+ + H2O <=> 5-Carboxymethyl-2-hydroxymuconate + NADH + H+ (R04418, EC 1.2.1.60). Catalysed by 5-carboxymethyl-2-hydroxymuconic-semialdehyde dehydrogenase: hpaE (DR96_1981).
(3) 5-Carboxymethyl-2-hydroxymuconate <=> 5-Carboxy-2-oxohept-3-enedioate (R04379, EC 5.3.3.10). Catalysed by 5-carboxymethyl-2-hydroxymuconate isomerase: hpcD (DR96_1979).
(4) 5-Carboxy-2-oxohept-3-enedioate <=> 2-Hydroxyhepta-2,4-dienedioate. 5-Carboxy-2-oxohept-3-enedioate <=> 2-Hydroxyhepta-2,4-dienedioate + CO2 (R04380, EC 4.1.1.68). Catalysed by 5-oxopent-3-ene-1,2,5-tricarboxylate decarboxylase / 2-hydroxyhepta-2,4-diene-1,7-dioate isomerase: hpaG (DR96_1982), hpaG (DR96_1983).
(5) 2-Hydroxyhepta-2,4-dienedioate <=> 2-Oxohept-3-enedioate. 2-Oxohept-3-enedioate <=> 2-Hydroxyhepta-2,4-dienedioate (R04134, EC 5.3.3.-). Catalysed by 5-oxopent-3-ene-1,2,5-tricarboxylate decarboxylase / 2-hydroxyhepta-2,4-diene-1,7-dioate isomerase: hpaG.

## Reaction sequence 43
(1) GTP <=> (8S)-3',8-Cyclo-7,8-dihydroguanosine 5'-triphosphate. GTP + S-Adenosyl-L-methionine + Reduced acceptor <=> (8S)-3',8-Cyclo-7,8-dihydroguanosine 5'-triphosphate + 5'-Deoxyadenosine + L-Methionine + Acceptor (R09394, EC 4.1.99.22). Catalysed by GTP 3',8-cyclase: moaA (DR96_2251).
(2) (8S)-3',8-Cyclo-7,8-dihydroguanosine 5'-triphosphate <=> Precursor Z. (8S)-3',8-Cyclo-7,8-dihydroguanosine 5'-triphosphate + H2O <=> Precursor Z + Diphosphate (R11372, EC 4.6.1.17). Catalysed by cyclic pyranopterin monophosphate synthase: moaC (DR96_2252).
(3) Precursor Z <=> Molybdopterin. Precursor Z + 2 Thiocarboxy-[sulfur-carrier protein] <=> Molybdopterin + 2 Sulfur-carrier protein (R09395, EC 2.8.1.12). Catalysed by molybdopterin synthase catalytic subunit: moaE (DR96_2254).
(4) Molybdopterin <=> Adenylated molybdopterin. ATP + Molybdopterin <=> Diphosphate + Adenylated molybdopterin (R09726, EC 2.7.7.75). Catalysed by molybdopterin adenylyltransferase: mog (DR96_1827).
(5) Adenylated molybdopterin <=> Molybdoenzyme molybdenum cofactor. Adenylated molybdopterin + Molybdate <=> Molybdoenzyme molybdenum cofactor + AMP + H2O (R09735, EC 2.10.1.1). Catalysed by molybdopterin molybdotransferase: DR96_2286.

## Reaction sequence 44
(1) IMP <=> N6-(1,2-Dicarboxyethyl)-AMP. GTP + IMP + L-Aspartate <=> GDP + Orthophosphate + N6-(1,2-Dicarboxyethyl)-AMP (R01135, EC 6.3.4.4). Catalysed by adenylosuccinate synthase: purA (DR96_790).
(2) N6-(1,2-Dicarboxyethyl)-AMP <=> AMP. N6-(1,2-Dicarboxyethyl)-AMP <=> Fumarate + AMP (R01083, EC 4.3.2.2). Catalysed by adenylosuccinate lyase: DR96_1203, purB.
(3) AMP <=> ADP. ATP + AMP <=> 2 ADP (R00127, EC 2.7.4.3). Catalysed by adenylate kinase: adk (DR96_101).
(4) ADP <=> ATP. ATP + NDP <=> ADP + Nucleoside triphosphate (R00331, EC 2.7.4.6). Catalysed by nucleoside-diphosphate kinase: ndk.

## Reaction sequence 45
(1) D-Ribulose 5-phosphate <=> D-Arabinose 5-phosphate. D-Arabinose 5-phosphate <=> D-Ribulose 5-phosphate (R01530, EC 5.3.1.13). Catalysed by arabinose-5-phosphate isomerase: DR96_468.
(2) D-Arabinose 5-phosphate <=> 3-Deoxy-D-manno-octulosonate 8-phosphate. 3-Deoxy-D-manno-octulosonate 8-phosphate + Orthophosphate <=> Phosphoenolpyruvate + D-Arabinose 5-phosphate + H2O (R03254, EC 2.5.1.55). Catalysed by 2-dehydro-3-deoxyphosphooctonate aldolase (KDO 8-P synthase): kdsA (DR96_2917).
(3) 3-Deoxy-D-manno-octulosonate 8-phosphate <=> 3-Deoxy-D-manno-octulosonate. 3-Deoxy-D-manno-octulosonate 8-phosphate + H2O <=> 3-Deoxy-D-manno-octulosonate + Orthophosphate (R03350, EC 3.1.3.45). Catalysed by 3-deoxy-D-manno-octulosonate 8-phosphate phosphatase (KDO 8-P phosphatase): kdsC (DR96_469).
(4) 3-Deoxy-D-manno-octulosonate <=> CMP-3-deoxy-D-manno-octulosonate. CTP + 3-Deoxy-D-manno-octulosonate <=> Diphosphate + CMP-3-deoxy-D-manno-octulosonate (R03351, EC 2.7.7.38). Catalysed by 3-deoxy-manno-octulosonate cytidylyltransferase (CMP-KDO synthetase): kdsB (DR96_2403).

## Reaction sequence 46 (genes listed for only part of it)
(1) L-Histidine <=> Urocanate. L-Histidine <=> Urocanate + Ammonia (R01168, EC 4.3.1.3). Catalysed by histidine ammonia-lyase: hutH (DR96_3696).
(2) Urocanate <=> 4-Imidazolone-5-propanoate. 4-Imidazolone-5-propanoate <=> Urocanate + H2O (R02914, EC 4.2.1.49). Catalysed by urocanate hydratase: hutU (DR96_3697), hutU (DR96_515).
(3) 4-Imidazolone-5-propanoate <=> N-Formimino-L-glutamate. 4-Imidazolone-5-propanoate + H2O <=> N-Formimino-L-glutamate (R02288, EC 3.5.2.7). Catalysed by imidazolonepropionase: hutI (DR96_3699).
(4) N-Formimino-L-glutamate <=> N-Formyl-L-glutamate. Reaction R02286. No gene is listed for this step.
(5) N-Formyl-L-glutamate <=> L-Glutamate. Reaction R00525. No gene is listed for this step.
Alternative to steps 4-5: N-Formimino-L-glutamate <=> L-Glutamate. N-Formimino-L-glutamate + H2O <=> L-Glutamate + Formamide (R02285, EC 3.5.3.8). Catalysed by formiminoglutamase: hutG (DR96_3809).

## Reaction sequence 47
(1) beta-D-Glucose 6-phosphate <=> D-Glucono-1,5-lactone 6-phosphate. Reaction R02736 (zwf), as in step 1 of reaction sequence 6.
(2) D-Glucono-1,5-lactone 6-phosphate <=> 6-Phospho-D-gluconate. Reaction R02035 (DR96_198, DR96_2242), as in step 2 of reaction sequence 6.
(3) 6-Phospho-D-gluconate <=> 2-Dehydro-3-deoxy-6-phospho-D-gluconate. 6-Phospho-D-gluconate <=> 2-Dehydro-3-deoxy-6-phospho-D-gluconate + H2O (R02036, EC 4.2.1.12). Catalysed by phosphogluconate dehydratase: edd (DR96_1491).
(4) 2-Dehydro-3-deoxy-6-phospho-D-gluconate <=> D-Glyceraldehyde 3-phosphate + Pyruvate (R05605, EC 4.1.2.14). Catalysed by 2-dehydro-3-deoxyphosphogluconate aldolase / (4S)-4-hydroxy-2-oxoglutarate aldolase: eda (DR96_1490), eda (DR96_2622).

## Reaction sequence 48
(1) Sulfate <=> Adenylyl sulfate. ATP + Sulfate <=> Diphosphate + Adenylyl sulfate (R00529, EC 2.7.7.4). Catalysed by sulfate adenylyltransferase subunit 1: cysN (DR96_234); sulfate adenylyltransferase subunit 2: cysD (DR96_235).
(2) Adenylyl sulfate <=> 3'-Phosphoadenylyl sulfate. ATP + Adenylyl sulfate <=> ADP + 3'-Phosphoadenylyl sulfate (R00509, EC 2.7.1.25). Catalysed by adenylylsulfate kinase: cysC (DR96_233).
(3) 3'-Phosphoadenylyl sulfate <=> Sulfite. Thioredoxin + 3'-Phosphoadenylyl sulfate <=> Thioredoxin disulfide + Sulfite + Adenosine 3',5'-bisphosphate (R02021, EC 1.8.4.8). Catalysed by phosphoadenosine phosphosulfate reductase: cysH (DR96_242).
(4) Sulfite <=> Hydrogen sulfide. Hydrogen sulfide + 3 NADP+ + 3 H2O <=> Sulfite + 3 NADPH + 3 H+ (R00858, EC 1.8.1.2). Catalysed by sulfite reductase (NADPH) flavoprotein alpha-component: DR96_244; sulfite reductase (NADPH) hemoprotein beta-component: cysI (DR96_243).

## Reaction sequence 49
(1) Glycine + Lipoylprotein <=> [Protein]-S8-aminomethyldihydrolipoyllysine + CO2 (R03425, EC 1.4.4.2). Catalysed by glycine cleavage system P protein (glycine dehydrogenase): gcvP (DR96_3879).
(2) [Protein]-S8-aminomethyldihydrolipoyllysine + Tetrahydrofolate <=> Dihydrolipoylprotein + 5,10-Methylenetetrahydrofolate + Ammonia (R04125, EC 2.1.2.10). Catalysed by glycine cleavage system T protein (aminomethyltransferase): gcvT (DR96_3881).
(3) Dihydrolipoylprotein <=> Lipoylprotein. Dihydrolipoylprotein + NAD+ <=> Lipoylprotein + NADH + H+ (R03815, EC 1.8.1.4). Catalysed by dihydrolipoyl dehydrogenase: lpdA.
(4) From the substrate of step 2: Glycine + Tetrahydrofolate <=> Ammonia + 5,10-Methylenetetrahydrofolate. Glycine + Tetrahydrofolate + NAD+ <=> 5,10-Methylenetetrahydrofolate + Ammonia + CO2 + NADH + H+ (R01221, EC 1.4.1.27). Catalysed by glycine cleavage system P protein (glycine dehydrogenase): gcvP; dihydrolipoyl dehydrogenase: lpdA; glycine cleavage system T protein (aminomethyltransferase): gcvT; glycine cleavage system H protein: gcvH (DR96_3880).

## Reaction sequence 50
(1) D-Galactose <=> alpha-D-Galactose (R10619, EC 5.1.3.3). Catalysed by aldose 1-epimerase: galM (DR96_3857).
(2) alpha-D-Galactose <=> alpha-D-Galactose 1-phosphate. ATP + alpha-D-Galactose <=> ADP + alpha-D-Galactose 1-phosphate (R01092, EC 2.7.1.6). Catalysed by galactokinase: galK (DR96_3858).
(3) alpha-D-Galactose 1-phosphate + UDP-glucose <=> UDP-alpha-D-galactose + D-Glucose 1-phosphate. UDP-glucose + alpha-D-Galactose 1-phosphate <=> D-Glucose 1-phosphate + UDP-alpha-D-galactose (R00955, EC 2.7.7.12). Catalysed by UDPglucose--hexose-1-phosphate uridylyltransferase: galT (DR96_3859).
(4) UDP-alpha-D-galactose <=> UDP-glucose. UDP-glucose <=> UDP-alpha-D-galactose (R00291, EC 5.1.3.2). Catalysed by UDP-glucose 4-epimerase: galE (DR96_1021), galE (DR96_3860).

## Reaction sequence 51
(1) 3-Methyl-2-oxobutanoic acid + Acetyl-CoA <=> alpha-Isopropylmalate. alpha-Isopropylmalate + CoA <=> Acetyl-CoA + 3-Methyl-2-oxobutanoic acid + H2O (R01213, EC 2.3.3.13). Catalysed by 2-isopropylmalate synthase: leuA (DR96_3947).
(2) alpha-Isopropylmalate => (2R,3S)-3-Isopropylmalate. alpha-Isopropylmalate <=> 2-Isopropylmaleate + H2O (R03968, EC 4.2.1.33). Catalysed by 3-isopropylmalate/(R)-2-methylmalate dehydratase large subunit: leuC (DR96_3949); 3-isopropylmalate/(R)-2-methylmalate dehydratase small subunit: leuD (DR96_3950). Then: (2R,3S)-3-Isopropylmalate <=> 2-Isopropylmaleate + H2O (R04001, EC 4.2.1.33). Catalysed by 3-isopropylmalate/(R)-2-methylmalate dehydratase large subunit: leuC; 3-isopropylmalate/(R)-2-methylmalate dehydratase small subunit: leuD.
(3) (2R,3S)-3-Isopropylmalate <=> 4-Methyl-2-oxopentanoate. (2R,3S)-3-Isopropylmalate + NAD+ <=> (2S)-2-Isopropyl-3-oxosuccinate + NADH + H+ (R04426, EC 1.1.1.85). Catalysed by 3-isopropylmalate dehydrogenase: leuB (DR96_3948). Then: 4-Methyl-2-oxopentanoate + CO2 <=> (2S)-2-Isopropyl-3-oxosuccinate (R01652). Non-enzymatic.

## Reaction sequence 52 (genes listed for only part of it)
(1) Acetyl-CoA <=> Malonyl-CoA. ATP + Acetyl-CoA + HCO3- <=> ADP + Orthophosphate + Malonyl-CoA (R00742, EC 6.4.1.2). Catalysed by acetyl-CoA carboxylase, biotin carboxylase subunit: accC (DR96_498); acetyl-CoA carboxylase carboxyl transferase subunit alpha: accA (DR96_275), accA (DR96_3044); acetyl-CoA carboxylase carboxyl transferase subunit beta: accD (DR96_3673); acetyl-CoA carboxylase biotin carboxyl carrier protein: accB (DR96_497); acetyl-CoA/propionyl-CoA/long-chain acyl-CoA carboxylase, biotin carboxylase, biotin carboxyl carrier protein: DR96_3563.
(2) Malonyl-CoA <=> Malonyl-[acyl-carrier protein]. Malonyl-CoA + Acyl-carrier protein <=> CoA + Malonyl-[acyl-carrier protein] (R01626, EC 2.3.1.39). Catalysed by [acyl-carrier-protein] S-malonyltransferase: fabD (DR96_3499).
(3) From the substrate of step 1: Acetyl-CoA <=> Acetyl-[acyl-carrier protein]. Reaction R01624. No gene is listed for this step.
(4) Acetyl-[acyl-carrier protein] + Malonyl-[acyl-carrier protein] <=> Acetoacetyl-[acp]. Reaction R04355 (fabB, fabF), as in step 1 of reaction sequence 1.
Alternative to steps 3-4: Acetyl-CoA + Malonyl-[acyl-carrier protein] <=> Acetoacetyl-[acp]. Acetyl-CoA + Malonyl-[acyl-carrier protein] <=> Acetoacetyl-[acp] + CoA + CO2 (R10707, EC 2.3.1.180). Catalysed by 3-oxoacyl-[acyl-carrier-protein] synthase III: fabH (DR96_3500), DR96_92.

## Reaction sequence 53 (genes listed for only part of it)
(1) D-Glucose 1-phosphate <=> UDP-glucose. UTP + D-Glucose 1-phosphate <=> Diphosphate + UDP-glucose (R00289, EC 2.7.7.9). Catalysed by UTP--glucose-1-phosphate uridylyltransferase: galU (DR96_1966), galU (DR96_3277).
(2) UDP-glucose <=> Amylose. Reaction R00292. No gene is listed for this step.
(3) From the substrate of step 1: D-Glucose 1-phosphate <=> ADP-glucose. ATP + D-Glucose 1-phosphate <=> Diphosphate + ADP-glucose (R00948, EC 2.7.7.27). Catalysed by glucose-1-phosphate adenylyltransferase: glgC (DR96_19).
(4) ADP-glucose <=> Amylose. ADP-glucose + Amylose <=> ADP + Amylose (R02421, EC 2.4.1.21). Catalysed by starch synthase: glgA (DR96_1294).
(5) Amylose <=> Starch (R02110, EC 2.4.1.18). Catalysed by 1,4-alpha-glucan branching enzyme: glgB (DR96_1295).

## Reaction sequence 54
(1) Octanoyl-[acp] <=> [Lipoyl-carrier protein E2]-N6-octanoyl-L-lysine. Octanoyl-[acp] + Lipoyl-carrier protein E2 <=> [Lipoyl-carrier protein E2]-N6-octanoyl-L-lysine + Acyl-carrier protein (R12427, EC 2.3.1.181). Catalysed by lipoyl(octanoyl) transferase: lipB (DR96_2126).

The pathway described above: Metabolic pathways - Providencia stuartii ATCC 33672
KEGG pathway psx01100
